Anthocyanin biosynthesis in Lacticaseibacillus rhamnosus LRHMDP2
Subsystem of Lactobacillus rhamnosus LRHMDP2 (Tjmoutinho/Lactobacillus), a genome-scale metabolic model of Lacticaseibacillus rhamnosus LRHMDP2. It holds 6 reactions and 2 genes.
The model file names no subsystems; reactions are grouped by the subsystem or pathway that their identifiers have in BiGG, VMH, KEGG or MetaCyc, so a group may be only a fragment of its pathway.

- 4-Coumaroyl-CoA + Pelargonin ⇌ CoA + Pelargonidin 3-O-beta-D-glucoside 5-O-(6-coumaroyl-beta-D-glucoside) in the cytosol. hydroxycinnamoyl-CoA:anthocyanidin 3,5-diglucoside 5-O-glucoside-6'''-O-hydroxycinnamoyltransferase (EC 2.3.1.153), encoded by 1203258_._5_._peg_._2200 or 1203258_._5_._peg_._2201.
- Caffeoyl-CoA + Cyanin ⇌ CoA + Cyanidin 3-glucoside 5-caffeoylglucoside in the cytosol. hydroxycinnamoyl-CoA:anthocyanidin 3,5-diglucoside 5-O-glucoside-6'''-O-hydroxycinnamoyltransferase (EC 2.3.1.153), encoded by 1203258_._5_._peg_._2200 or 1203258_._5_._peg_._2201.
- Caffeoyl-CoA + Delphin ⇌ CoA + Delphinidin 3-glucoside 5-caffoyl-glucoside in the cytosol. hydroxycinnamoyl-CoA:anthocyanidin 3,5-diglucoside 5-O-glucoside-6'''-O-hydroxycinnamoyltransferase (EC 2.3.1.153), encoded by 1203258_._5_._peg_._2200 or 1203258_._5_._peg_._2201.
- 4-Coumaroyl-CoA + Delphin ⇌ CoA + Delphinidin 3-O-beta-D-glucoside 5-O-(6-coumaroyl-beta-D-glucoside) in the cytosol. hydroxycinnamoyl-CoA:anthocyanidin 3,5-diglucoside 5-O-glucoside-6'''-O-hydroxycinnamoyltransferase (EC 2.3.1.153), encoded by 1203258_._5_._peg_._2200 or 1203258_._5_._peg_._2201.
- Caffeoyl-CoA + Pelargonin ⇌ CoA + Pelargonidin 3-glucoside 5-caffeoylglucoside in the cytosol. hydroxycinnamoyl-CoA:anthocyanidin 3,5-diglucoside 5-O-glucoside-6'''-O-hydroxycinnamoyltransferase (EC 2.3.1.153), encoded by 1203258_._5_._peg_._2200 or 1203258_._5_._peg_._2201.
- 4-Coumaroyl-CoA + Cyanin ⇌ CoA + Cyanidin 3-O-beta-D-glucoside 5-O-(6-coumaroyl-beta-D-glucoside) in the cytosol. hydroxycinnamoyl-CoA:anthocyanidin 3,5-diglucoside 5-O-glucoside-6'''-O-hydroxycinnamoyltransferase (EC 2.3.1.153), encoded by 1203258_._5_._peg_._2200 or 1203258_._5_._peg_._2201.

Genes: 1203258_._5_._peg_._2200, 1203258_._5_._peg_._2201